cobraModels (diCenzo-GC/S_meliloti_pSymA_swapping): Tyrosine metabolism
Organism: an organism or community that the file does not name
6 reactions and 5 genes.
The model file names no subsystems; reactions are grouped by the subsystem or pathway that their identifiers have in BiGG, VMH, KEGG or MetaCyc, so a group may be only a fragment of its pathway.

1. L-Tyrosine carboxy-lyase (rxn00529_c0), EC 4.1.1.25, 4.1.1.28
   H+ + L-Tyrosine → CO2 + Tyramine  (cytosol)
   Genes: Annotated_BL225C.CDS.13690

2. Tyramine:oxygen oxidoreductase(deaminating)(flavin-containing) (rxn01715_c0), EC 1.4.3.21, 1.4.3.4, 1.4.3.6
   H2O + O2 + Tyramine → H2O2 + NH3 + 4-Hydroxyphenylacetaldehyde  (cytosol)
   Genes: Annotated_BL225C.CDS.3833

3. rxn01203 (rxn01203_c0), EC 4.1.2.-
   2,4-Dihydroxyhept-2-enedioate → Pyruvate + 4-Oxobutanoate  (cytosol)
   Genes: smc02778 or (smc02778)

4. Homogentisate:oxygen 1,2-oxidoreductase (decyclizing) (rxn01825_c0), EC 1.13.11.5
   O2 + Homogentisate → H+ + 4-Maleylacetoacetate  (cytosol)
   Genes: smc03208 or smc03208

5. 4-Maleylacetoacetate cis-trans-isomerase (rxn02276_c0), EC 5.2.1.2
   4-Maleylacetoacetate ⇌ Fumarylacetoacetate  (cytosol)
   Genes: smc03206 or smc03206

6. 4-Fumarylacetoacetate fumarylhydrolase (rxn00993_c0), EC 3.7.1.2
   H2O + Fumarylacetoacetate ⇌ H+ + Fumarate + Acetoacetate  (cytosol)
   Genes: smc03206 or smc03206

Genes: Annotated_BL225C.CDS.13690, smc03206, smc02778, Annotated_BL225C.CDS.3833, smc03208